Path2Models BMID000000140350: Penicillin and cephalosporin biosynthesis
Organism: Clavibacter michiganensis subsp. michiganensis (strain NCPPB 382)
1 reaction and 1 gene.
The model assigns no subsystems; reactions are grouped by the KEGG pathway of their KEGG reaction, so a group may be only a fragment of its pathway. Arrows are two-way because the pipeline did not curate directions.

1. Penicillin hydrolase (MNXR60099_i), EC 3.5.2.6
   H2O + penicillin <=> penicilloic acid  (intracellular)
   Genes: CMM_2676
   KEGG R06363